AGORA2 Escherichia coli P0302308 5: Nucleotide salvage pathway
Organism: Escherichia coli P0302308 5
4 reactions and 4 genes.

1. Adenine Phosphoribosyltransferase, EC 2.4.2.7, 2.4.2.8
   Adenine + 5-Phospho-alpha-D-ribose 1-diphosphate → AMP + Diphosphate  (cytosol)
   Genes: ECP03023085_RS04170

2. Guanine Phosphoribosyltransferase, EC 2.4.2.22, 2.4.2.7, 2.4.2.8
   Guanine + 5-Phospho-alpha-D-ribose 1-diphosphate → GMP + Diphosphate  (cytosol)
   Genes: ECP03023085_RS02085 or ECP03023085_RS02845

3. Hypoxanthine Phosphoribosyltransferase (Hypoxanthine), EC 2.4.2.8
   Hypoxanthine + 5-Phospho-alpha-D-ribose 1-diphosphate → IMP + Diphosphate  (cytosol)
   Genes: ECP03023085_RS02085

4. uracil phosphoribosyltransferase, EC 2.4.2.9
   5-Phospho-alpha-D-ribose 1-diphosphate + uracil → Diphosphate + UMP  (cytosol)
   Genes: unknown gene and ECP03023085_RS15275

Genes: ECP03023085_RS04170, ECP03023085_RS02085, ECP03023085_RS02845, ECP03023085_RS15275